ModelinRefCondition_sqdg181_c (bgoli/cbmpy-dev): Tyrosine, Tryptophan, and Phenylalanine Metabolism
Organism: an organism or community that the file does not name
19 reactions.
The model file names no subsystems; reactions are grouped by the subsystem or pathway that their identifiers have in BiGG, VMH, KEGG or MetaCyc, so a group may be only a fragment of its pathway.

reaction | equation | compartment | EC | gene rule | PMID
tyrosine transaminase | 2-Oxoglutarate + L-Tyrosine <=> 3-(4-Hydroxyphenyl)pyruvate + L-Glutamate | cytosol | 2.6.1.1, 2.6.1.5, 2.6.1.57 | - | -
phenylalanine transaminase | 2-Oxoglutarate + L-Phenylalanine <=> L-Glutamate + Phenylpyruvate | cytosol | 2.6.1.1, 2.6.1.5, 2.6.1.57 | - | -
shikimate kinase | ATP + Shikimate => ADP + H+ + Shikimate 5-phosphate | cytosol | 2.7.1.71 | - | -
chorismate synthase | 5-O-(1-Carboxyvinyl)-3-phosphoshikimate => Phosphate + chorismate | cytosol | 4.2.3.5 | - | -
anthranilate synthase | L-Glutamine + chorismate => H+ + L-Glutamate + Pyruvate + Anthranilate | cytosol | 4.1.3.27 | - | -
anthranilate phosphoribosyltransferase | 5-Phospho-alpha-D-ribose 1-diphosphate + Anthranilate => Diphosphate + N-(5-Phospho-D-ribosyl)anthranilate | cytosol | 2.4.2.18 | - | -
phosphoribosylanthranilate isomerase (irreversible) | N-(5-Phospho-D-ribosyl)anthranilate => 1-(2-Carboxyphenylamino)-1-deoxy-D-ribulose 5-phosphate | cytosol | 5.3.1.24 | - | -
indole-3-glycerol-phosphate synthase | H+ + 1-(2-Carboxyphenylamino)-1-deoxy-D-ribulose 5-phosphate => CO2 + H2O + C'-(3-Indolyl)-glycerol 3-phosphate | cytosol | 4.1.1.48 | - | -
Tryptophan synthase (indoleglycerol phosphate) | C'-(3-Indolyl)-glycerol 3-phosphate => Glyceraldehyde 3-phosphate + Indole | cytosol | 4.1.2.8, 4.2.1.20 | - | -
Tryptophan synthase (indole) | Indole + L-Serine <=> L-Tryptophan + H2O | cytosol | 4.2.1.122, 4.2.1.20 | - | -
tryptophan synthase (indoleglycerol phosphate) | L-Serine + C'-(3-Indolyl)-glycerol 3-phosphate => H2O + Glyceraldehyde 3-phosphate + L-Tryptophan | cytosol | 4.2.1.20 | - | -
chorismate mutase | chorismate => Prephenate | cytosol | 5.4.99.5 | - | -
prephenate dehydratase | H+ + Prephenate => CO2 + H2O + Phenylpyruvate | cytosol | 4.2.1.51, 4.2.1.91 | - | -
prephenate dehydrogenase | Nicotinamide adenine dinucleotide + Prephenate => Nicotinamide adenine dinucleotide - reduced + 3-(4-Hydroxyphenyl)pyruvate + CO2 | cytosol | 1.3.1.12 | - | -
amidase | H2O + Indole-3-acetamide => Ammonium + Indole-3-acetate | cytosol | 3.5.1.4 | - | -
amidase | H2O + 2-Phenylacetamide => Ammonium + Phenylacetic acid | cytosol | 3.5.1.11, 3.5.1.4 | - | -
3-deoxy-D-arabino-heptulosonate 7-phosphate synthetase | H2O + D-Erythrose 4-phosphate + Phosphoenolpyruvate => Phosphate + 2-Dehydro-3-deoxy-D-arabino-heptonate 7-phosphate | cytosol | 2.5.1.54 | - | -
3-dehydroquinate synthase | 2-Dehydro-3-deoxy-D-arabino-heptonate 7-phosphate => Phosphate + 3-Dehydroquinate | cytosol | 4.2.3.4 | - | -
3-dehydroquinate dehydratase, irreversible | 3-Dehydroquinate => H2O + 3-Dehydroshikimate | cytosol | 4.2.1.10 | - | -